AGORA2 Escherichia coli DEC11E: Tyrosine metabolism
Organism: Escherichia coli DEC11E
19 reactions and 31 genes.

1. 3, 4-Dihydroxyphenylethyleneglycol:NAD+ Oxidoreductase, EC 1.1.1.1
   3,4-Dihydroxymandelaldehyde + H+ + NADH ⇌ 3,4-Dihydroxyphenylethyleneglycol + NAD+  (cytosol)
   Genes: BD12_RS21725 or WP_000737339.1 or BD12_RS17070 or BD12_RS01405 or WP_032163654.1 or BD12_RS04690 or BD12_RS20810

2. 3-Hydroxyphenylacetate,NADH:oxygen oxidoreductase (3-hydroxylating), EC 1.14.13.3
   3-Hydroxyphenylacetate + H+ + NADH + O2 → (3,4-dihydroxyphenyl)acetate + H2O + NAD+  (cytosol)
   Genes: BD12_RS01075

3. 3,4-dihydroxyphenylacetate 2,3-dioxygenase, EC 1.13.11.15
   (3,4-dihydroxyphenyl)acetate + O2 → 5-Carboxymethyl-2-hydroxymuconate semialdehyde + H+  (cytosol)
   Genes: (WP_000516990.1 or BD12_RS01045) or (BD12_RS01045 or WP_000516990.1)

4. 4 carboxy 2 hydroxymuconate 6 semialdehyde dehydrogenase, EC 1.1.1.312
   5-Carboxymethyl-2-hydroxymuconate semialdehyde + H2O + NAD+ → 5-Carboxymethyl-2-hydroxymuconate + 2 H+ + NADH  (cytosol)
   Genes: BD12_RS01040 or WP_000757519.1

5. 5 carboxymethyl 2 hydroxymuconate delta isomerase, EC 5.3.3.10
   5-Carboxymethyl-2-hydroxymuconate ⇌ 5-Carboxy-2-oxohept-3-enedioate  (cytosol)
   Genes: BD12_RS01050

6. 5 carboxy 2 oxohept 3 enedioate decarboxylation, EC 4.1.1.68
   5-Carboxy-2-oxohept-3-enedioate + H+ → 2-Hydroxyhepta-2-4-dienedioate + CO2  (cytosol)
   Genes: BD12_RS01035

7. 2-hydroxyhepta-2,4-diene-1,7-dioate isomerase, EC 4.1.1.68
   2-Hydroxyhepta-2-4-dienedioate ⇌ 2-Oxohept-3-ene-1,7-dioate  (cytosol)
   Genes: BD12_RS01035 or WP_000679095.1

8. 2-oxo-hept-3-ene-1,7-dioate hydratase, EC 4.2.1.-
   2-Oxohept-3-ene-1,7-dioate + H2O → 2,4-Dihydroxyhept-2-enedioate  (cytosol)
   Genes: WP_000459750.1 or BD12_RS01055

9. 2,4-dihydroxyhept-2-ene-1,7-dioic acid aldolase, EC 4.1.2.52
   2,4-Dihydroxyhept-2-enedioate → Pyruvate + Succinic semialdehyde  (cytosol)
   Genes: BD12_RS01060

10. Arogenate dehydrogenase (NAD+), EC 1.3.1.43
   L-Arogenate + NAD+ ⇌ CO2 + NADH + L-tyrosine  (cytosol)
   Genes: 868190.3.2977_10_23.peg

11. 2-iminoacetate synthase
   S-Adenosyl-L-methionine + NADPH + L-tyrosine ⇌ 5-Deoxyadenosine + H+ + Iminoglycine + L-methionine + NADP+ + p-Cresol  (cytosol)
   Genes: 868190.3.4483.peg

12. Tyrosine Transaminase, EC 2.6.1.1, 2.6.1.5, 2.6.1.57, 2.6.1.9
   2-Oxoglutarate + L-tyrosine ⇌ 3-(4-hydroxyphenyl)pyruvate + L-glutamate  (cytosol)
   Genes: 868190.3.1043_21.peg or 868190.3.1624_21.peg or 868190.3.2320_20.peg or 868190.3.4553_16.peg or 868190.3.4866_21.peg

13. 4-Hydroxyphenylpyruvate:Oxygen Oxidoreductase, EC 1.13.11.27
   3-(4-hydroxyphenyl)pyruvate + O2 → CO2 + homogentisate  (cytosol)
   Genes: BD12_RS01685 or BD12_RS01685

14. 4-Hydroxyphenylpyruvate:oxygen oxidoreductase (decarboxylating)
   2 3-(4-hydroxyphenyl)pyruvate + O2 → 2 4-hydroxyphenylacetate + 2 CO2  (cytosol)
   Genes: WP_000815362.1

15. 4-hydroxyphenylacetate,nadh[c]:oxygen oxidoreductase (3-hydroxylating), EC 1.14.13.3
   4-hydroxyphenylacetate + H+ + NADH + O2 → (3,4-dihydroxyphenyl)acetate + H2O + NAD+  (cytosol)
   Genes: BD12_RS01075

16. 3-Maleylpyruvate cis-trans-isomerase
   Maleylpyruvate ⇌ 3-Fumarylpyruvate  (cytosol)
   Genes: WP_000861334.1 or WP_000969363.1

17. prephenate dehydrogenase, EC 1.3.1.12
   NAD+ + Prephenate → 3-(4-hydroxyphenyl)pyruvate + CO2 + NADH  (cytosol)
   Genes: 868190.3.2977_10_23.peg

18. PrephenateNADP+ oxidoreductase(decarboxylating), EC 1.3.1.13
   NADP+ + Prephenate → 3-(4-hydroxyphenyl)pyruvate + CO2 + NADPH  (cytosol)
   Genes: BD12_RS09850

19. Tyramine:Oxygen Oxidoreductase (Deaminating) (Flavin-Containing) (Cytosol), EC 1.4.3.21, 1.4.3.4, 1.4.9.2, 1.4.99.4
   H2O + O2 + Tyramine → (4-hydroxyphenyl)acetaldehyde + Hydrogen peroxide + Ammonium  (cytosol)
   Genes: BD12_RS16215